One subsystem of Path2Models BMID000000140628, a genome-scale metabolic model of Burkholderia pseudomallei (strain 1106a): 37 reactions and 59 genes.
The model assigns no subsystems; reactions are grouped by the KEGG pathway of their KEGG reaction, so a group may be only a fragment of its pathway. Arrows are two-way because the pipeline did not curate directions.

1. L-serine hydro-lyase (adding homocysteine; L-cystathionine-forming), EC 4.2.1.22
   H2O + L-cystathionine dizwitterion ⇌ homocysteine zwitterion + L-serine  (intracellular)
   Genes: BURPS1106A_2561 or MetaCyc_GHVF_4348_MONOMER or MetaCyc_GHVF_2560_MONOMER

2. O4-succinyl-L-homoserine:hydrogen sulfide S-(3-amino-3-carboxypropyl)transferase, EC 2.5.1.-, 2.5.1.48, 4.2.99.9
   O-succinyl-L-homoserinate(1-) + hydrogen sulfide ⇌ homocysteine zwitterion + succinate(2-)  (intracellular)
   Genes: BURPS1106A_A2299 or MetaCyc_GHVF_6381_MONOMER

3. 5-Methyltetrahydrofolate:L-homocysteine S-methyltransferase, EC 2.1.1.13, 2.1.1.14
   L-methionine zwitterion + (6S)-5,6,7,8-tetrahydrofolate ⇌ homocysteine zwitterion + 5-methyltetrahydrofolate(2-)  (intracellular)
   Genes: BURPS1106A_0433 or BURPS1106A_0434 or BURPS1106A_2985 or MetaCyc_GHVF_432_MONOMER or MetaCyc_GHVF_433_MONOMER

4. L-cystathionine L-homocysteine-lyase (deaminating; pyruvate-forming), EC 4.4.1.8
   H2O + L-cystathionine dizwitterion ⇌ homocysteine zwitterion + NH4(+) + pyruvate  (intracellular)
   Genes: BURPS1106A_2195 or MetaCyc_GHVF_2195_MONOMER

5. 5-Methyltetrahydropteroyltri-L-glutamate:L-homocysteine S-methyltransferase, EC 2.1.1.14
   homocysteine zwitterion + 5-methyltetrahydropteroyltri-L-glutamate(4-) ⇌ tetrahydropteroyltri-L-glutamate(4-) + L-methionine zwitterion  (intracellular)
   Genes: BURPS1106A_2985 or BURPS1106A_0433 or BURPS1106A_0434 or MetaCyc_GHVF_2985_MONOMER

6. R07396, EC 2.6.1.2, 2.6.1.42, 2.6.1.5, 2.6.1.57, 2.6.1.6, 2.6.1.73
   4-methylthio-2-oxobutanoate + L-glutamate ⇌ 2-oxoglutarate + L-methionine zwitterion  (intracellular)
   Genes: BURPS1106A_A0506 or BURPS1106A_A1111 or BURPS1106A_A2971

7. ATP:L-methionine S-adenosyltransferase, EC 2.5.1.6
   H2O + ATP + L-methionine zwitterion ⇌ diphosphate(3-) + S-adenosyl-L-methionine + phosphate  (intracellular)
   Genes: BURPS1106A_0211 or MetaCyc_GHVF_211_MONOMER

8. S-Adenosyl-L-methionine:DNA (cytosine-5-)-methyltransferase, EC 2.1.1.37
   H(+) + a DNA 5-methylcytosine + S-adenosyl-L-homocysteine ⇌ DNA-Cytosines + S-adenosyl-L-methionine  (intracellular)
   Genes: BURPS1106A_3681 or MetaCyc_GHVF_3668_MONOMER or MetaCyc_GHVF_3682_MONOMER

9. S-Adenosyl-L-methionine:L-homocysteine S-methyltransferase, EC 2.1.1.-, 2.1.1.10
   H(+) + S-adenosyl-L-homocysteine + L-methionine zwitterion ⇌ homocysteine zwitterion + S-adenosyl-L-methionine  (intracellular)
   Genes: BURPS1106A_0433 or BURPS1106A_0434 or BURPS1106A_2985

10. S-adenosyl-L-methionine carboxy-lyase [(5-deoxy-5-adenosyl)(3-aminopropyl)methylsulfonium-forming], EC 4.1.1.50
   H(+) + S-adenosyl-L-methionine ⇌ CO(2) + S-adenosylmethioninaminium  (intracellular)

11. S-adenosylmethioninamine:putrescine 3-aminopropyltransferase, EC 2.5.1.16
   H(+) + spermidine(3+) + 5'-S-methyl-5'-thioadenosine ⇌ putrescine + S-adenosylmethioninaminium  (intracellular)
   Genes: BURPS1106A_3470 or BURPS1106A_A1537 or MetaCyc_GHVF_5620_MONOMER or MetaCyc_GHVF_3470_MONOMER

12. S-adenosylmethioninamine:spermidine 3-aminopropyltransferase, EC 2.5.1.16, 2.5.1.22
   H(+) + 5'-S-methyl-5'-thioadenosine + spermine(4+) ⇌ spermidine(3+) + S-adenosylmethioninaminium  (intracellular)
   Genes: BURPS1106A_3470 or BURPS1106A_A1537 or MetaCyc_GHVF_5620_MONOMER

13. S-Adenosyl-L-homocysteine hydrolase, EC 3.3.1.1
   S-adenosyl-L-homocysteine + H2O ⇌ homocysteine zwitterion + adenosine  (intracellular)
   Genes: BURPS1106A_3919 or MetaCyc_GHVF_2450_MONOMER or MetaCyc_GHVF_3919_MONOMER

14. O-acetyl-L-homoserine:hydrogen sulfide S-(3-amino-3-carboxypropyl)transferase, EC 2.5.1.49, 4.2.99.10, 4.2.99.8
   O-acetyl-L-homoserine zwitterion + hydrogen sulfide ⇌ homocysteine zwitterion + acetate  (intracellular)
   Genes: BURPS1106A_A0263 or MetaCyc_GHVF_4348_MONOMER

15. O3-acetyl-L-serine:hydrogen-sulfide 2-amino-2-carboxyethyltransferase, EC 2.5.1.47, 2.5.1.49, 2.5.1.65, 4.2.99.8
   acetate + L-cysteine zwitterion ⇌ O-acetyl-L-serine zwitterion + hydrogen sulfide  (intracellular)
   Genes: BURPS1106A_2021 or BURPS1106A_2561 or BURPS1106A_2937 or MetaCyc_GHVF_4348_MONOMER or MetaCyc_GHVF_2560_MONOMER or MetaCyc_GHVF_2021_MONOMER or MetaCyc_GHVF_2937_MONOMER

16. acetyl-CoA:L-serine O-acetyltransferase, EC 2.3.1.30
   CoA + O-acetyl-L-serine zwitterion ⇌ acetyl-CoA(4-) + L-serine  (intracellular)
   Genes: BURPS1106A_2602 or BURPS1106A_A0049 or BURPS1106A_A1821 or MetaCyc_GHVF_4134_MONOMER or MetaCyc_GHVF_5904_MONOMER or MetaCyc_GHVF_3255_MONOMER or MetaCyc_GHVF_2601_MONOMER

17. Acetyl-CoA:L-homoserine O-acetyltransferase, EC 2.3.1.31
   CoA + O-acetyl-L-homoserine zwitterion ⇌ acetyl-CoA(4-) + L-homoserine zwitterion  (intracellular)
   Genes: BURPS1106A_0192 or MetaCyc_GHVF_192_MONOMER

18. L-Homoserine:NAD+ oxidoreductase, EC 1.1.1.3
   H(+) + NADH(2-) + L-aspartate 4-semialdehyde ⇌ L-homoserine zwitterion + NAD(+)  (intracellular)
   Genes: BURPS1106A_2270

19. L-homoserine:NADP+ oxidoreductase, EC 1.1.1.3
   H(+) + L-aspartate 4-semialdehyde + NADPH ⇌ L-homoserine zwitterion + NADP(+)  (intracellular)
   Genes: BURPS1106A_2270 or MetaCyc_GHVF_2270_MONOMER

20. L-Aspartate-4-semialdehyde:NADP+ oxidoreductase (phosphorylating), EC 1.2.1.11
   H(+) + 4-phosphonato-L-aspartic acid(2-) + NADPH ⇌ L-aspartate 4-semialdehyde + NADP(+) + phosphate  (intracellular)
   Genes: BURPS1106A_A2311 or MetaCyc_GHVF_6393_MONOMER

21. L-Serine hydro-lyase, EC 4.3.1.17
   2-aminoacrylic acid + H2O ⇌ L-serine  (intracellular)
   Genes: BURPS1106A_4002 or BURPS1106A_A1863

22. O3-Acetyl-L-serine acetate-lyase (adding hydrogen sulfide), EC 2.5.1.47, 2.5.1.48
   H(+) + S-sulfo-L-cysteine + acetate ⇌ trioxidosulfanidosulfate(1-) + O-acetyl-L-serine zwitterion  (intracellular)
   Genes: BURPS1106A_2937 or MetaCyc_GHVF_4348_MONOMER or MetaCyc_GHVF_2560_MONOMER or MetaCyc_GHVF_2021_MONOMER or MetaCyc_GHVF_2937_MONOMER

23. O-acetyl-L-homoserine acetate-lyase (L-homocysteine forming), EC 2.5.1.49
   H(+) + thioredoxin + trioxidosulfanidosulfate(1-) + O-acetyl-L-homoserine zwitterion ⇌ homocysteine zwitterion + thioredoxin disulfide + acetate + HSO(3)(-)  (intracellular)
   Genes: BURPS1106A_A0263

24. Trimethylaminoacetate:L-homosysteine S-methyltransferase, EC 2.1.1.5
   homocysteine zwitterion + betaine ⇌ N,N-dimethylglycine zwitterion + L-methionine zwitterion  (intracellular)
   Genes: BURPS1106A_0433 or BURPS1106A_0434 or BURPS1106A_2985

25. L-methionine methanethiol-lyase (deaminating;2-oxobutanoate-forming), EC 4.4.1.11
   H2O + L-methionine zwitterion ⇌ NH4(+) + 2-oxobutanoate + methanethiol  (intracellular)
   Genes: BURPS1106A_A1255 or MetaCyc_GHVF_5338_MONOMER

26. L-cystathionine cysteine-lyase (deaminating; 2-oxobutanoate-forming), EC 4.4.1.1
   H2O + L-cystathionine dizwitterion ⇌ NH4(+) + 2-oxobutanoate + L-cysteine zwitterion  (intracellular)
   Genes: MetaCyc_GHVF_4348_MONOMER

27. L-Cysteine hydrogen-sulfide-lyase (deaminating; pyruvate-forming), EC 4.1.99.1, 4.4.1.1, 4.4.1.8
   H2O + L-cysteine zwitterion ⇌ H(+) + NH4(+) + pyruvate + hydrogen sulfide  (intracellular)
   Genes: BURPS1106A_2195

28. D-cysteine sulfide-lyase (deaminating; pyruvate-forming), EC 4.4.1.15
   H2O + D-cysteine zwitterion ⇌ H(+) + NH4(+) + pyruvate + hydrogen sulfide  (intracellular)
   Genes: BURPS1106A_3059 or BURPS1106A_A1590 or MetaCyc_GHVF_5673_MONOMER or MetaCyc_GHVF_3059_MONOMER

29. L-Cystine L-Cysteine-lyase (deaminating), EC 4.4.1.1, 4.4.1.8
   H2O + L-cystine zwitterion ⇌ NH4(+) + pyruvate + 3-disulfanyl-L-alanine zwitterion  (intracellular)
   Genes: BURPS1106A_2195

30. L-Methionine:oxygen oxidoreductase (deaminating), EC 1.4.3.2
   H2O + dioxygen + L-methionine zwitterion ⇌ NH4(+) + hydrogen peroxide + 4-methylthio-2-oxobutanoate  (intracellular)
   Genes: BURPS1106A_A0506 or BURPS1106A_A1111 or BURPS1106A_A2971

31. O-Succinyl-L-homoserine succinate-lyase (adding cysteine), EC 2.5.1.48, 4.2.99.9
   H(+) + succinate(2-) + L-cystathionine dizwitterion ⇌ L-cysteine zwitterion + O-succinyl-L-homoserinate(1-)  (intracellular)
   Genes: MetaCyc_GHVF_2195_MONOMER

32. L-Cysteine:oxygen oxidoreductase, EC 1.13.11.20
   H(+) + 3-sulfino-L-alanine ⇌ dioxygen + L-cysteine zwitterion  (intracellular)
   Genes: MetaCyc_GHVF_1379_MONOMER

33. S-(5-deoxy-D-ribos-5-yl)-L-homocysteine homocysteine-lyase [(4S)-4,5-dihydroxypentan-2,3-dione-forming], EC 4.4.1.21
   homocysteine zwitterion + (S)-4,5-dihydroxypentane-2,3-dione ⇌ S-(5-deoxy-D-ribos-5-yl)-L-homocysteine zwitterion  (intracellular)

34. S-Adenosyl-L-homocysteine homocysteinylribohydrolase, EC 3.2.2.9
   adenine + S-(5-deoxy-D-ribos-5-yl)-L-homocysteine zwitterion ⇌ S-adenosyl-L-homocysteine + H2O  (intracellular)
   Genes: BURPS1106A_1693 or MetaCyc_GHVF_1694_MONOMER

35. ATP:L-aspartate 4-phosphotransferase, EC 2.7.2.4
   ATP + L-aspartate(1-) ⇌ 4-phosphonato-L-aspartic acid(2-) + ADP  (intracellular)
   Genes: BURPS1106A_2591 or MetaCyc_GHVF_2590_MONOMER

36. Methylthioadenosine methylthioribohydrolase, EC 3.2.2.16, 3.2.2.9
   adenine + 5-S-methyl-5-thio-alpha-D-ribofuranose ⇌ 5'-S-methyl-5'-thioadenosine + H2O  (intracellular)
   Genes: BURPS1106A_1693

37. 5-Methylthio-5-deoxy-D-ribose-1-phosphate ketol-isomerase, EC 5.3.1.23
   S-methyl-5-thio-alpha-D-ribose 1-phosphate(2-) ⇌ S-methyl-5-thio-D-ribulose 1-phosphate(2-)  (intracellular)

Genes: BURPS1106A_2561, MetaCyc_GHVF_4348_MONOMER, MetaCyc_GHVF_2560_MONOMER, BURPS1106A_2591, MetaCyc_GHVF_2590_MONOMER, BURPS1106A_A2311, MetaCyc_GHVF_6393_MONOMER, BURPS1106A_2270, MetaCyc_GHVF_2270_MONOMER, BURPS1106A_A2299, MetaCyc_GHVF_6381_MONOMER, BURPS1106A_A0506, BURPS1106A_A1111, BURPS1106A_A2971, BURPS1106A_1693, BURPS1106A_3470, BURPS1106A_A1537, MetaCyc_GHVF_5620_MONOMER, MetaCyc_GHVF_3470_MONOMER, BURPS1106A_0433, BURPS1106A_0434, BURPS1106A_2985, MetaCyc_GHVF_432_MONOMER, MetaCyc_GHVF_433_MONOMER, BURPS1106A_2195, MetaCyc_GHVF_2195_MONOMER, MetaCyc_GHVF_2985_MONOMER, BURPS1106A_0211, MetaCyc_GHVF_211_MONOMER, BURPS1106A_3919, MetaCyc_GHVF_2450_MONOMER, MetaCyc_GHVF_3919_MONOMER, BURPS1106A_3681, MetaCyc_GHVF_3668_MONOMER, MetaCyc_GHVF_3682_MONOMER, MetaCyc_GHVF_1694_MONOMER, BURPS1106A_A1255, MetaCyc_GHVF_5338_MONOMER, BURPS1106A_2021, BURPS1106A_2937, MetaCyc_GHVF_2021_MONOMER, MetaCyc_GHVF_2937_MONOMER, BURPS1106A_2602, BURPS1106A_A0049, BURPS1106A_A1821, MetaCyc_GHVF_4134_MONOMER, MetaCyc_GHVF_5904_MONOMER, MetaCyc_GHVF_3255_MONOMER, MetaCyc_GHVF_2601_MONOMER, BURPS1106A_4002, BURPS1106A_A1863, BURPS1106A_3059, BURPS1106A_A1590, MetaCyc_GHVF_5673_MONOMER, MetaCyc_GHVF_3059_MONOMER, BURPS1106A_0192, MetaCyc_GHVF_192_MONOMER, BURPS1106A_A0263, MetaCyc_GHVF_1379_MONOMER

Subsystem: Cysteine and methionine metabolism